beta-Alanine metabolism in Lacticaseibacillus casei
Subsystem of Lactobacillus casei strain HZ-1 (Tjmoutinho/Lactobacillus), a genome-scale metabolic model of Lacticaseibacillus casei. It holds 3 reactions and 3 genes.
The model file names no subsystems; reactions are grouped by the subsystem or pathway that their identifiers have in BiGG, VMH, KEGG or MetaCyc, so a group may be only a fragment of its pathway.

- H2O + N-Acetyl-beta-alanine <=> Acetate + beta-Alanine in the cytosol. N-Acetyl-beta-alanine amidohydrolase (EC 3.5.1.21), encoded by 1582__SBML_DOTYSBML_DOT__peg_._1315.
- NADH + 2 H+ + beta-Alanine <=> H2O + NAD + 3-Aminopropanal in the cytosol. 3-aminopropanal:NAD+ oxidoreductase (EC 1.2.1.-, 1.2.1.19, 1.2.1.3), encoded by 1582__SBML_DOTYSBML_DOT__peg_._492.
- beta-Alanyl-CoA <=> NH3 + Acrylyl-CoA in the cytosol. beta-alanyl-CoA ammonia-lyase (acryloyl-CoA-forming) (EC 4.3.1.6), encoded by 1582__SBML_DOTYSBML_DOT__peg_._2365.

Genes: 1582__SBML_DOTYSBML_DOT__peg_._1315, 1582__SBML_DOTYSBML_DOT__peg_._2365, 1582__SBML_DOTYSBML_DOT__peg_._492